A KEGG organism pathway
Organism: Bacillus anthracis HYU01 (Prokaryotes > Bacteria > Bacilli > Bacillus)
Genes are placed on KEGG's reference pathway by orthology. The organism may not use every step.

[Reaction sequence 1]
1) Pyruvate => (S)-2-Acetolactate. (S)-2-Acetolactate + CO2 <=> 2 Pyruvate (R00226, EC 2.2.1.6). Catalysed by acetolactate synthase I/II/III large subunit: HYU01_09290, HYU01_07185, HYU01_04675; acetolactate synthase I/III small subunit: HYU01_09295, HYU01_07190.
2) (S)-2-Acetolactate <=> 3-Hydroxy-3-methyl-2-oxobutanoic acid (R05071, EC 1.1.1.86). Catalysed by ketol-acid reductoisomerase: HYU01_09300, HYU01_07195.
3) 3-Hydroxy-3-methyl-2-oxobutanoic acid <=> (R)-2,3-Dihydroxy-3-methylbutanoate. (R)-2,3-Dihydroxy-3-methylbutanoate + NADP+ <=> 3-Hydroxy-3-methyl-2-oxobutanoic acid + NADPH + H+ (R04440, EC 1.1.1.86). Catalysed by ketol-acid reductoisomerase: HYU01_09300, HYU01_07195.
* Alternative to steps 2-3: (S)-2-Acetolactate => (R)-2,3-Dihydroxy-3-methylbutanoate. (R)-2,3-Dihydroxy-3-methylbutanoate + NADP+ <=> (S)-2-Acetolactate + NADPH + H+ (R04439, EC 1.1.1.86). Catalysed by ketol-acid reductoisomerase: HYU01_09300, HYU01_07195.
4) (R)-2,3-Dihydroxy-3-methylbutanoate => 3-Methyl-2-oxobutanoic acid. (R)-2,3-Dihydroxy-3-methylbutanoate <=> 3-Methyl-2-oxobutanoic acid + H2O (R04441, EC 4.2.1.9). Catalysed by dihydroxy-acid dehydratase: HYU01_09305.
5) 3-Methyl-2-oxobutanoic acid => L-Valine. L-Valine + 2-Oxoglutarate <=> 3-Methyl-2-oxobutanoic acid + L-Glutamate (R01214, EC 2.6.1.42). Catalysed by branched-chain amino acid aminotransferase: HYU01_09285, HYU01_07180.
6) New starting compound: 2-Oxobutanoate => (S)-2-Aceto-2-hydroxybutanoate. Pyruvate + 2-Oxobutanoate <=> (S)-2-Aceto-2-hydroxybutanoate + CO2 (R08648, EC 2.2.1.6). Catalysed by acetolactate synthase I/II/III large subunit: HYU01_09290, HYU01_07185, HYU01_04675; acetolactate synthase I/III small subunit: HYU01_09295, HYU01_07190.
7) (S)-2-Aceto-2-hydroxybutanoate <=> (R)-3-Hydroxy-3-methyl-2-oxopentanoate (R05069, EC 1.1.1.86). Catalysed by ketol-acid reductoisomerase: HYU01_09300, HYU01_07195.
8) (R)-3-Hydroxy-3-methyl-2-oxopentanoate <=> (R)-2,3-Dihydroxy-3-methylpentanoate. (R)-2,3-Dihydroxy-3-methylpentanoate + NADP+ <=> (R)-3-Hydroxy-3-methyl-2-oxopentanoate + NADPH + H+ (R05068, EC 1.1.1.86). Catalysed by ketol-acid reductoisomerase: HYU01_09300, HYU01_07195.
9) (R)-2,3-Dihydroxy-3-methylpentanoate => (S)-3-Methyl-2-oxopentanoic acid. (R)-2,3-Dihydroxy-3-methylpentanoate <=> (S)-3-Methyl-2-oxopentanoic acid + H2O (R05070, EC 4.2.1.9). Catalysed by dihydroxy-acid dehydratase: HYU01_09305.
10) (S)-3-Methyl-2-oxopentanoic acid => L-Isoleucine. L-Isoleucine + 2-Oxoglutarate <=> (S)-3-Methyl-2-oxopentanoic acid + L-Glutamate (R02199, EC 2.6.1.42). Catalysed by branched-chain amino acid aminotransferase: HYU01_09285, HYU01_07180.

[Reaction sequence 2]
1) 3-Methyl-2-oxobutanoic acid + Acetyl-CoA => alpha-Isopropylmalate. alpha-Isopropylmalate + CoA <=> Acetyl-CoA + 3-Methyl-2-oxobutanoic acid + H2O (R01213, EC 2.3.3.13). Catalysed by 2-isopropylmalate synthase: HYU01_07200.
2) alpha-Isopropylmalate <=> (2R,3S)-3-Isopropylmalate. alpha-Isopropylmalate <=> 2-Isopropylmaleate + H2O (R03968, EC 4.2.1.33). Catalysed by 3-isopropylmalate/(R)-2-methylmalate dehydratase large subunit: HYU01_07210; 3-isopropylmalate/(R)-2-methylmalate dehydratase small subunit: leuD (HYU01_07215). Then: (2R,3S)-3-Isopropylmalate <=> 2-Isopropylmaleate + H2O (R04001, EC 4.2.1.33). Catalysed by 3-isopropylmalate/(R)-2-methylmalate dehydratase large subunit: HYU01_07210; 3-isopropylmalate/(R)-2-methylmalate dehydratase small subunit: leuD.
3) (2R,3S)-3-Isopropylmalate => 4-Methyl-2-oxopentanoate. (2R,3S)-3-Isopropylmalate + NAD+ <=> (2S)-2-Isopropyl-3-oxosuccinate + NADH + H+ (R04426, EC 1.1.1.85). Catalysed by 3-isopropylmalate dehydrogenase: HYU01_07205. Then: 4-Methyl-2-oxopentanoate + CO2 <=> (2S)-2-Isopropyl-3-oxosuccinate (R01652). Non-enzymatic.

[Reaction sequence 3 (genes listed for only part of it)]
1) Pyruvate => (R)-2-Methylmalate. Reaction R07399. No gene is listed for this step.
2) (R)-2-Methylmalate => 2-Methylmaleate. (R)-2-Methylmalate <=> 2-Methylmaleate + H2O (R03896, EC 4.2.1.35). Catalysed by 3-isopropylmalate/(R)-2-methylmalate dehydratase large subunit: HYU01_07210; 3-isopropylmalate/(R)-2-methylmalate dehydratase small subunit: leuD.
3) 2-Methylmaleate => D-erythro-3-Methylmalate. 2-Methylmaleate + H2O <=> D-erythro-3-Methylmalate (R03898, EC 4.2.1.35). Catalysed by 3-isopropylmalate/(R)-2-methylmalate dehydratase large subunit: HYU01_07210; 3-isopropylmalate/(R)-2-methylmalate dehydratase small subunit: leuD.
4) D-erythro-3-Methylmalate => 2-Oxobutanoate. 2-Oxobutanoate + CO2 + NADH + H+ <=> D-erythro-3-Methylmalate + NAD+ (R00994, EC 1.1.1.85). Catalysed by 3-isopropylmalate dehydrogenase: HYU01_07205.

[Further reactions]
* L-Threonine => 2-Oxobutanoate. L-Threonine <=> 2-Oxobutanoate + Ammonia (R00996, EC 4.3.1.19). Catalysed by threonine dehydratase: HYU01_12275, HYU01_09310.
* 3-Methyl-2-oxobutanoic acid => L-Valine. L-Valine + H2O + NAD+ <=> 3-Methyl-2-oxobutanoic acid + Ammonia + NADH + H+ (R01434, EC 1.4.1.9). Catalysed by leucine dehydrogenase: HYU01_21415.
* (S)-3-Methyl-2-oxopentanoic acid => L-Isoleucine. L-Isoleucine + NAD+ + H2O <=> (S)-3-Methyl-2-oxopentanoic acid + Ammonia + NADH + H+ (R02196, EC 1.4.1.9). Catalysed by leucine dehydrogenase: HYU01_21415.
* L-Leucine <=> 4-Methyl-2-oxopentanoate. L-Leucine + H2O + NAD+ <=> 4-Methyl-2-oxopentanoate + Ammonia + NADH + H+ (R01088, EC 1.4.1.9). Catalysed by leucine dehydrogenase: HYU01_21415.
* L-Leucine <=> 4-Methyl-2-oxopentanoate. L-Leucine + 2-Oxoglutarate <=> 4-Methyl-2-oxopentanoate + L-Glutamate (R01090, EC 2.6.1.42). Catalysed by branched-chain amino acid aminotransferase: HYU01_09285, HYU01_07180.

This pathway is Valine, leucine and isoleucine biosynthesis - Bacillus anthracis HYU01.
KEGG pathway banh00290
Class: Metabolism > Amino acid metabolism

[Modules complete in this genome]
* Valine/isoleucine biosynthesis, pyruvate => valine / 2-oxobutanoate => isoleucine (M00019)
* Isoleucine biosynthesis, threonine => 2-oxobutanoate => isoleucine (M00570)
* Leucine biosynthesis, 2-oxoisovalerate => 2-oxoisocaproate (M00432)
